One subsystem of metaCycRxns (SysBioChalmers/RAVEN), a genome-scale metabolic model of an organism or community that the file does not name: 3 reactions.

reaction | equation | compartment | EC | gene rule | PMID
RXN-11544 | Caffeine + Demethylated-methyl-acceptors -> Theophylline + Methylated-methyl-acceptors | several | - | - | -
RXN-11545 | Theophylline + Demethylated-methyl-acceptors -> 3-Methylxanthine + Methylated-methyl-acceptors | several | - | - | -
RXN-11546 | 3-Methylxanthine + Demethylated-methyl-acceptors -> Methylated-methyl-acceptors + XAN | several | - | - | -

Subsystem: caffeine degradation I (main, plants)